One subsystem of blankName (saracardoso/Metabolic_Models), a genome-scale metabolic model of Homo sapiens: 40 reactions and 25 genes.

reaction | equation | compartment | EC | gene rule | PMID
MAR00859 | LacCer pool + UDP-N-acetylglucosamine -> H+ + lc3Cer + UDP | cytosol | 2.4.1.206 | B3GNT5 | -
MAR00860 | lc3Cer + UDP-galactose -> H+ + lc4Cer + UDP | cytosol | 2.4.1.86 | B3GALT2 or B3GALT1 or B3GALT5 | - Closed in the default model.
MAR00864 | GDP-L-fucose + lc4Cer -> GDP + H+ + IV2Fuc-Lc4Cer | cytosol | 2.4.1.69 | FUT1 or FUT2 | - Closed in the default model.
MAR00867 | IV2Fuc-Lc4Cer + UDP-N-acetyl-D-galactosamine -> H+ + type I A glycolipid + UDP | cytosol | 2.4.1.40 | ABO | - Closed in the default model.
MAR00870 | GDP-L-fucose + type I A glycolipid -> fucacgalfucgalacglcgalgluside heparan sulfate + GDP + H+ | cytosol | 2.4.1.65 | FUT5 or FUT6 or FUT3 | - Closed in the default model.
MAR00868 | IV2Fuc-Lc4Cer + UDP-galactose -> H+ + type I B glycolipid + UDP | cytosol | 2.4.1.37 | ABO | - Closed in the default model.
MAR00865 | lc4Cer + UDP-galactose -> G00038 + H+ + UDP | cytosol | 2.4.1.87 | GBGT1 | - Closed in the default model.
MAR00866 | G00038 + GDP-L-fucose -> GDP + H+ + type I B glycolipid | cytosol | 2.4.1.69 | FUT1 or FUT2 | - Closed in the default model.
MAR00875 | lc3Cer + UDP-galactose -> H+ + paragloboside + UDP | cytosol | 2.4.1.- | B4GALT1 or B4GALT2 or B4GALT4 or B4GALT3 | -
MAR00876 | CMP-N-acetylneuraminate + paragloboside -> CMP + H+ + sialyl-3-paragloboside | cytosol | 2.4.99.10 | ST3GAL6 | -
MAR00877 | CMP-N-acetylneuraminate + sialyl-3-paragloboside -> 3,8-LD1 + CMP + H+ | cytosol | 2.4.99.8 | ST8SIA1 | -
MAR00878 | GDP-L-fucose + sialyl-3-paragloboside -> GDP + H+ + IV3NeuAc,III3Fuc-nLc4Cer | cytosol | 2.4.1.152, 2.4.1.- | FUT9 or FUT7 or FUT4 | - Closed in the default model.
MAR00883 | GDP-L-fucose + paragloboside -> GDP + H+ + IV2Fuc-nLc4Cer | cytosol | 2.4.1.69 | FUT1 or FUT2 | - Closed in the default model.
MAR00884 | IV2Fuc-nLc4Cer + UDP-N-acetyl-D-galactosamine -> H+ + type II A antigen + UDP | cytosol | 2.4.1.40 | ABO | - Closed in the default model.
MAR00885 | type II A antigen + UDP-galactose -> G00057 + H+ + UDP | cytosol | 2.4.1.- | - | - Closed in the default model.
MAR00886 | G00057 + GDP-L-fucose -> GDP + H+ + type III H glycolipid | cytosol | 2.4.1.69 | FUT1 or FUT2 | - Closed in the default model.
MAR00887 | type III H glycolipid + UDP-N-acetyl-D-galactosamine -> H+ + type III A glycolipid + UDP | cytosol | 2.4.1.40 | ABO | - Closed in the default model.
MAR00889 | paragloboside + UDP-N-acetylglucosamine -> H+ + nLc5Cer + UDP | cytosol | 2.4.1.149, 2.4.1.- | B3GNT2 or B4GAT1 or B3GNT4 or B3GNT3 | -
MAR00890 | nLc5Cer + UDP-galactose -> H+ + nLc6Cer + UDP | cytosol | 2.4.1.- | B4GALT1 or B4GALT2 or B4GALT4 or B4GALT3 | -
MAR00891 | nLc6Cer + UDP-N-acetylglucosamine -> H+ + nLc7Cer + UDP | cytosol | 2.4.1.149, 2.4.1.- | B3GNT2 or B4GAT1 or B3GNT4 or B3GNT3 | - Closed in the default model.
MAR00892 | nLc7Cer + UDP-galactose -> H+ + nLc8Cer + UDP | cytosol | 2.4.1.- | B3GNT3 | - Closed in the default model.
MAR00893 | GDP-L-fucose + nLc8Cer -> G00084 + GDP + H+ | cytosol | 2.4.1.152, 2.4.1.65, 2.4.1.- | FUT5 or FUT6 or FUT3 or FUT9 or FUT4 | - Closed in the default model.
MAR00894 | G00084 + GDP-L-fucose -> G00085 + GDP + H+ | cytosol | 2.4.1.152, 2.4.1.65, 2.4.1.- | FUT5 or FUT6 or FUT3 or FUT9 or FUT4 | - Closed in the default model.
MAR00895 | G00085 + GDP-L-fucose -> G00086 + GDP + H+ | cytosol | 2.4.1.152, 2.4.1.65, 2.4.1.- | FUT5 or FUT6 or FUT3 or FUT9 or FUT4 | - Closed in the default model.
MAR00898 | GDP-L-fucose + nLc6Cer -> GDP + H+ + VI2Fuc-nLc6 | cytosol | 2.4.1.69 | FUT1 or FUT2 | -
MAR00899 | GDP-L-fucose + VI2Fuc-nLc6 -> G00081 + GDP + H+ | cytosol | 2.4.1.152, 2.4.1.65, 2.4.1.- | FUT5 or FUT6 or FUT3 or FUT9 or FUT4 | -
MAR00900 | G00081 + GDP-L-fucose -> G00082 + GDP + H+ | cytosol | 2.4.1.152, 2.4.1.65, 2.4.1.- | FUT5 or FUT6 or FUT3 or FUT9 or FUT4 | -
MAR00901 | UDP-galactose + VI2Fuc-nLc6 -> G00083 + H+ + UDP | cytosol | 2.4.1.37 | ABO | - Closed in the default model.
MAR00902 | UDP-N-acetyl-D-galactosamine + VI2Fuc-nLc6 -> G00072 + H+ + UDP | cytosol | 2.4.1.40 | ABO | - Closed in the default model.
MAR00903 | G00072 + UDP-galactose -> G00073 + H+ + UDP | cytosol | 2.4.1.- | - | - Closed in the default model.
MAR00904 | G00073 + GDP-L-fucose -> G00074 + GDP + H+ | cytosol | 2.4.1.69 | FUT1 or FUT2 | - Closed in the default model.
MAR00905 | G00074 + UDP-N-acetyl-D-galactosamine -> H+ + type IIIAb + UDP | cytosol | 2.4.1.40 | ABO | - Closed in the default model.
MAR00906 | nLc6Cer + UDP-N-acetylglucosamine -> G00077 + H+ + UDP | cytosol | 2.4.1.150 | GCNT2 | - Closed in the default model.
MAR00907 | G00077 + UDP-galactose -> H+ + iso-nLc8Cer + UDP | cytosol | 2.4.1.- | - | - Closed in the default model.
MAR00908 | GDP-L-fucose + iso-nLc8Cer -> GDP + H+ + monofucosyllactoisooctaosylceramide | cytosol | 2.4.1.69 | FUT1 or FUT2 | - Closed in the default model.
MAR00909 | GDP-L-fucose + monofucosyllactoisooctaosylceramide -> G00079 + GDP + H+ | cytosol | 2.4.1.69 | FUT1 or FUT2 | - Closed in the default model.
MAR00910 | CMP-N-acetylneuraminate + nLc6Cer -> CMP + H+ + VI3NeuAc-nLc6Cer | cytosol | 2.4.99.10 | ST3GAL6 | - Closed in the default model.
MAR00911 | GDP-L-fucose + nLc6Cer -> GDP + H+ + III3Fuc-nLc6Cer | cytosol | 2.4.1.152, 2.4.1.65, 2.4.1.- | FUT5 or FUT6 or FUT3 or FUT9 or FUT4 | - Closed in the default model.
MAR00873 | G00040 + GDP + H+ -> GDP-L-fucose + type I B glycolipid | cytosol | 2.4.1.65 | FUT5 or FUT6 or FUT3 | - Closed in the default model.
MAR00912 | sphingosine + UDP-galactose <-> H+ + psychosine + UDP | cytosol | 2.4.1.23 | - | -

Genes: B3GNT5, B3GALT2, B3GALT1, B3GALT5, FUT1, FUT2, GBGT1, ABO, FUT5, FUT6, FUT3, B4GALT1, B4GALT2, B4GALT4, B4GALT3, ST3GAL6, ST8SIA1, FUT9, FUT7, FUT4, B3GNT2, B4GAT1, B3GNT4, B3GNT3, GCNT2

Subsystem: Glycosphingolipid biosynthesis-lacto and neolacto series